test_dfba_model (Halo-GEM): prodigiosin biosynthesis
Organism: an organism that the file does not name
3 reactions and 1 gene.

1. malonyl-[PigH]--pyrrolyl-2-carboxyl-2-carboxyl-S-[PigJ acyl-carrier protein] malonyltransferase (decarboxylating) (No1) (RXN-15782No1)
   H+ + PigJ-pyrrole-2-carboxylate + Malonyl-acyl-carrierprotein- + 0.0155243 prot_TD01GL002477 → CO2 + PigH-3-oxo-3-1H-pyrrol-2-yl-propanoate + PigJ  (cytosol)
   Genes: TD01GL002477

2. ketoacyl synthase (No1) (RXN-15784No1)
   PigH-3-oxo-3-1H-pyrrol-2-yl-propanoate + L-Serine + 0.000266617 prot_TD01GL002477 → CO2 + H2O + 4-hydroxy-2,2'-bipyrrole-5-methanol + PigH  (cytosol)
   Genes: TD01GL002477

3. malonyl-CoA:[PigH PKS] malonyltransferase (No1) (RXN-15783No1)
   Malonyl CoA + PigH + 0.00198247 prot_TD01GL002477 → Coenzyme A + Malonyl-acyl-carrierprotein-  (cytosol)
   Genes: TD01GL002477